Cecum.out.p_ctg.gfa.seq.fa.len.circular.fa.120 (ParkinsonLab/ChickenGIT_modeling): erythritol biosynthesis I
Organism: an organism or community that the file does not name
4 reactions and 1 gene.

- NADP + Ethanol <=> H+ + Acetaldehyde + NADPH in the cytosol. Ethanol:NADP+ oxidoreductase (EC 1.1.1.2), encoded by Cecum_out_p_ctg_gfa_seq_fa_len_circular__977300_978535.
- NADP + Glycerol <=> H+ + NADPH + D-Glyceraldehyde in the cytosol. Glycerol:NADP+ oxidoreductase (EC 1.1.1.2), encoded by Cecum_out_p_ctg_gfa_seq_fa_len_circular__977300_978535.
- NADP + Tryptophol <=> H+ + NADPH + Indoleacetaldehyde in the cytosol. indole-3-ethanol:NADP+ oxidoreductase (EC 1.1.1.2), encoded by Cecum_out_p_ctg_gfa_seq_fa_len_circular__977300_978535.
- NADP + 6-Hydroxyhexanoate <=> H+ + NADPH + 6-Oxohexanoate in the cytosol. 6-Hydroxyhexanoate:NADP+ oxidoreductase (EC 1.1.1.2), encoded by Cecum_out_p_ctg_gfa_seq_fa_len_circular__977300_978535.